2676754.3 (emmamglass/bacterialvaginosis_interactions): Drug metabolism - other enzymes
Organism: Bifidobacteriaceae bacterium NR002
5 reactions and 4 genes.
The model file names no subsystems; reactions are grouped by the subsystem or pathway that their identifiers have in BiGG, VMH, KEGG or MetaCyc, so a group may be only a fragment of its pathway.
Gene identifiers with a prefix, such as gva:HMPREF0424_1133, appear to be sequence matches in KEGG and can belong to other species.

reaction | equation | compartment | EC | gene rule | PMID
6-Methylthiopurine 5'-Monophosphate Ribonucleotide:Diphosphate Phospho-D-Ribosyltransferase | PRPP + 6-Methylmercaptopurine <=> 6-Methylthioinosine-5'-monophosphate + PPi + H+ | cytosol | 2.4.2.8 | gva:HMPREF0424_1133 | -
6-Thioinosine 5'-Monophosphate:Diphosphate Phospho-D-Ribosyltransferase | Mercaptopurine + PRPP <=> 6-Thioinosine 5'-monophosphate + PPi + H+ | cytosol | 2.4.2.8 | gva:HMPREF0424_1133 | -
6-thioinosine 5'-monophosphate:NAD+ oxidoreductase | H2O + NAD + 6-Thioinosine 5'-monophosphate <=> 6-Thioxanthine 5'-monophosphate + NADH + H+ | cytosol | 1.1.1.205 | gvg:HMPREF0421_20943 or gva:HMPREF0424_0814 | -
6-Thioxanthine 5'-Monophosphate:L-Glutamine Amido-Ligase (Amp-Forming) | H2O + ATP + L-Glutamine + 6-Thioxanthine 5'-monophosphate <=> 6-Thioguanosine monophosphate + PPi + AMP + L-Glutamate + 3 H+ | cytosol | 6.3.5.2 | gva:HMPREF0424_0626 | -
6-Thioguanosine Monophosphate:Diphosphate Phospho-D-Ribosyltransferase | Thioguanine + PRPP <=> 6-Thioguanosine monophosphate + PPi + H+ | cytosol | 2.4.2.8 | gva:HMPREF0424_1133 | -